One subsystem of 28189.7 (emmamglass/PATHGENN), a genome-scale metabolic model of Capnocytophaga cynodegmi: 7 reactions and 6 genes.
The model file names no subsystems; reactions are grouped by the subsystem or pathway that their identifiers have in BiGG, VMH, KEGG or MetaCyc, so a group may be only a fragment of its pathway.
Gene identifiers with a prefix, such as myr:MYRA21_3191, appear to be sequence matches in KEGG and can belong to other species.

1. L-ribulose-5-phosphate 4-epimerase, EC 5.1.3.4
   L-ribulose-5-phosphate ⇌ D-Xylulose5-phosphate  (cytosol)
   Genes: myr:MYRA21_3191

2. D-mannonate hydro-lyase, EC 4.2.1.8
   D-Mannonate → 2-keto-3-deoxygluconate + H2O  (cytosol)
   Genes: ccyn:CGC48_04760

3. 2-Dehydro-3-deoxy-D-gluconate:NAD+ 5-oxidoreductase, EC 1.1.1.125, 1.1.1.127
   NAD + 2-keto-3-deoxygluconate ⇌ 2,5-Diketo-3-deoxy-D-gluconate + NADH + H+  (cytosol)
   Genes: pmo:Pmob_0444

4. D-glucuronate aldose-ketose-isomerase, EC 5.3.1.12
   beta-D-Glucuronic acid ⇌ D-Fructuronate  (cytosol)
   Genes: ccyn:CGC48_04755

5. D-Galacturonate aldose-ketose-isomerase, EC 5.3.1.12
   galacturonate ⇌ D-Tagaturonate  (cytosol)
   Genes: ccyn:CGC48_04755

6. L-Xylulose 1-Phosphate Glycolaldehyde-Lyase (Glycerone-Phosphate-Forming), EC 4.1.2.19
   L-Xylulose 1-phosphate ⇌ Glycolaldehyde + Glycerone-phosphate  (cytosol)
   Genes: ccyn:CGC48_07880

7. GALU, EC 2.7.7.9
   UTP + Glucose-1-phosphate ⇌ PPi + UDP-glucose  (cytosol)
   Genes: gca:Galf_1200

Subsystem: Pentose and glucuronate interconversions